Biosynthesis of unsaturated fatty acids in Streptococcus parasanguinis (strain ATCC 15912 / DSM 6778 / CIP 104372 / LMG 14537)
Subsystem of Path2Models BMID000000140679, a genome-scale metabolic model of Streptococcus parasanguinis (strain ATCC 15912 / DSM 6778 / CIP 104372 / LMG 14537). It holds 7 reactions and 5 genes.
The model assigns no subsystems; reactions are grouped by the KEGG pathway of their KEGG reaction, so a group may be only a fragment of its pathway. Arrows are two-way because the pipeline did not curate directions.

1. R07764, EC 4.2.1.134
   H2O + (2E)-Octadecenoyl-[acp] <=> 3-Hydroxyoctadecanoyl-[acp]  (intracellular)
   Genes: fabZ

2. R07763, EC 1.1.1.100
   H(+) + 3-Oxostearoyl-[acp] + NADPH <=> 3-Hydroxyoctadecanoyl-[acp] + NADP(+)  (intracellular)
   Genes: HMPREF0833_RS00730 or fabG

3. R07759, EC 1.1.1.-, 1.1.1.211, 1.1.1.330
   H(+) + 3-oxooctadecanoyl-CoA(4-) + NADPH <=> 3-hydroxyoctadecanoyl-CoA(4-) + NADP(+)  (intracellular)
   Genes: HMPREF0833_RS00730 or fabG

4. R07762, EC 2.3.1.179, 2.3.1.199, 2.3.1.41
   CO(2) + 3-Oxostearoyl-[acp] + holo-[acyl-carrier protein] <=> carboxyacetyl-[acyl-carrier protein] + palmitoyl-[acyl-carrier protein]  (intracellular)
   Genes: fabF

5. R07765, EC 1.3.1.93
   H(+) + NADH(2-) + (2E)-Octadecenoyl-[acp] <=> Octadecanoyl-[acyl-carrier protein] + NAD(+)  (intracellular)
   Genes: fabK

6. Stearoyl-CoA hydrolase, EC 3.1.2.2, 3.1.2.20
   H2O + stearoyl-CoA(4-) <=> H(+) + CoA + stearate  (intracellular)

7. Palmitoyl-CoA hydrolase, EC 3.1.2.2, 3.1.2.22
   H2O + palmitoyl-CoA <=> H(+) + palmitate + CoA  (intracellular)

Genes: fabZ, fabF, HMPREF0833_RS00730, fabG, fabK